One subsystem of ReconX (opencobra/cobratoolbox), a genome-scale metabolic model of an organism or community that the file does not name: 4 reactions and 9 genes.

- H2O + Dephospho-CoA => 2 H+ + AMP + pantetheine 4'-phosphate(2-) in the cytosol. Pyrophasphatase (dephospho-CoA) (EC 3.6.1.9), encoded by ''. PMID 11923312, 11994049. IT. human enzymes overexpressed on E.coli, Pig Liver
- H2O + pantetheine 4'-phosphate(2-) => phosphate + pantetheine in the cytosol. Phosphatase (pan4p) (EC 3.1.3.-), encoded by ''. PMID 11923312. IT. human enzymes overexpressed on E.coli
- H2O + pantetheine => Cysteamine + (R)-Pantothenate in the cytosol. Hydrolase Class   RXN R02973 (EC 3.5.1.92), encoded by '(8876.1) and (8875.2) and (55350.3) or (8876.1) and (8875.2) and (55350.2) or (8876.1) and (8875.1) and (55350.1) or (8876.1) and (55350.2) and (8875.1) or (8875.2) and (8876.1) and (55350.1) or (8876.1) and (55350.3) and (8875.1)'. PMID 10567687, 11491533. EC 3.5.1- KEGG RXN R02973 RM
- H2O + CoA => phosphate + Dephospho-CoA in the lysosome. Lysosomal acid phosphorylase (CoA) (EC 3.1.3.2), encoded by '53.1'. PMID 11923312, 11994049. IT. human enzymes overexpressed on E.coli, Pig Liver

Subsystem: CoA Catabolism